One subsystem of Path2Models BMID000000141436, a genome-scale metabolic model of Leuconostoc kimchii (strain IMSNU 11154 / KCTC 2386 / IH25): 18 reactions and 28 genes.
The model assigns no subsystems; reactions are grouped by the KEGG pathway of their KEGG reaction, so a group may be only a fragment of its pathway. Arrows are two-way because the pipeline did not curate directions.

1. D-fructose-1,6-bisphosphate D-glyceraldehyde-3-phosphate-lyase (glycerone-phosphate-forming), EC 4.1.2.13
   D-fructofuranose 1,6-bisphosphate(4-) <=> D-glyceraldehyde 3-phosphate + glycerone phosphate  (intracellular)
   Genes: LKI_03230 or MetaCyc_GJOL_653_MONOMER

2. D-glyceraldehyde-3-phosphate:NAD+ oxidoreductase (phosphorylating), EC 1.2.1.12, 1.2.1.13, 1.2.1.59
   H(+) + NADH(2-) + 3-phosphonato-D-glyceroyl phosphate(4-) <=> D-glyceraldehyde 3-phosphate + NAD(+) + phosphate  (intracellular)
   Genes: LKI_05240 or MetaCyc_GJOL_1070_MONOMER

3. D-glyceraldehyde-3-phosphate aldose-ketose-isomerase, EC 5.3.1.1
   glycerone phosphate <=> D-glyceraldehyde 3-phosphate  (intracellular)
   Genes: LKI_06785 or MetaCyc_GJOL_1421_MONOMER

4. Sedoheptulose-7-phosphate:D-glyceraldehyde-3-phosphate glycolaldehyde transferase, EC 2.2.1.1
   sedoheptulose 7-phosphate(2-) + D-glyceraldehyde 3-phosphate <=> D-xylulose 5-phosphate(2-) + D-ribose 5-phosphate  (intracellular)
   Genes: LKI_09790 or MetaCyc_GJOL_2033_MONOMER

5. D-ribose-5-phosphate aldose-ketose-isomerase, EC 5.3.1.20, 5.3.1.6
   D-ribulose 5-phosphate(2-) <=> D-ribose 5-phosphate  (intracellular)
   Genes: LKI_02065 or LKI_03345 or LKI_04300 or MetaCyc_GJOL_414_MONOMER or MetaCyc_GJOL_676_MONOMER or MetaCyc_GJOL_870_MONOMER

6. D-Ribulose-5-phosphate 3-epimerase, EC 5.1.3.1
   D-xylulose 5-phosphate(2-) <=> D-ribulose 5-phosphate(2-)  (intracellular)
   Genes: LKI_02435 or MetaCyc_GJOL_490_MONOMER

7. D-Fructose 6-phosphate:D-glyceraldehyde-3-phosphate glycolaldehyde transferase, EC 2.2.1.1
   D-xylulose 5-phosphate(2-) + D-erythrose 4-phosphate(2-) <=> D-glyceraldehyde 3-phosphate + beta-D-fructofuranose 6-phosphate(2-)  (intracellular)
   Genes: LKI_09790 or MetaCyc_GJOL_2033_MONOMER

8. D-glyceraldehyde-3-phosphate:NADP+ oxidoreductase (phosphorylating), EC 1.2.1.13, 1.2.1.59
   H(+) + 3-phosphonato-D-glyceroyl phosphate(4-) + NADPH <=> NADP(+) + D-glyceraldehyde 3-phosphate + phosphate  (intracellular)
   Genes: LKI_05240 or MetaCyc_GJOL_1070_MONOMER

9. D-Xylulose 5-phosphate D-glyceraldehyde-3-phosphate-lyase (adding phosphate; acetyl-phosphate-forming), EC 4.1.2.22, 4.1.2.9
   H2O + acetyl phosphate(2-) + D-glyceraldehyde 3-phosphate <=> D-xylulose 5-phosphate(2-) + phosphate  (intracellular)
   Genes: MetaCyc_GJOL_908_MONOMER or MetaCyc_GJOL_1828_MONOMER

10. (S)-Malate:NADP+ oxidoreductase(oxaloacetate-decarboxylating), EC 1.1.1.38, 1.1.1.39, 1.1.1.40, 4.1.1.3
   CO(2) + pyruvate + NADPH <=> NADP(+) + (S)-malate  (intracellular)
   Genes: MetaCyc_GJOL_827_MONOMER

11. (S)-malate:NAD+ oxidoreductase (decarboxylating), EC 1.1.1.38, 1.1.1.39, 1.1.1.40, 4.1.1.3
   NAD(+) + (S)-malate <=> NADH(2-) + CO(2) + pyruvate  (intracellular)
   Genes: LKI_04095 or LKI_10035 or MetaCyc_GJOL_827_MONOMER

12. phosphate:oxaloacetate carboxy-lyase (adding phosphate;phosphoenolpyruvate-forming), EC 4.1.1.31
   H(+) + oxaloacetate + phosphate <=> CO(2) + H2O + phosphoenolpyruvate  (intracellular)
   Genes: LKI_07680

13. ATP:oxaloacetate carboxy-lyase (transphosphorylating;phosphoenolpyruvate-forming), EC 4.1.1.49
   CO(2) + ADP + phosphoenolpyruvate <=> ATP + oxaloacetate  (intracellular)
   Genes: LKI_07680

14. L-Aspartate:2-oxoglutarate aminotransferase, EC 2.6.1.1
   oxaloacetate + L-glutamate <=> 2-oxoglutarate + L-aspartate(1-)  (intracellular)
   Genes: MetaCyc_GJOL_65_MONOMER or MetaCyc_GJOL_282_MONOMER

15. (S)-malate:NAD+ oxidoreductase, EC 1.1.1.299, 1.1.1.37, 1.1.1.38
   H(+) + NADH(2-) + oxaloacetate <=> NAD(+) + (S)-malate  (intracellular)
   Genes: MetaCyc_GJOL_827_MONOMER

16. D-Fructose-1,6-bisphosphate 1-phosphohydrolase, EC 3.1.3.11
   H2O + D-fructofuranose 1,6-bisphosphate(4-) <=> beta-D-fructofuranose 6-phosphate(2-) + phosphate  (intracellular)
   Genes: MetaCyc_GJOL_1697_MONOMER

17. Sedoheptulose 1,7-bisphosphate D-glyceraldehyde-3-phosphate-lyase, EC 4.1.2.-, 4.1.2.13
   D-erythrose 4-phosphate(2-) + glycerone phosphate <=> sedoheptulose 1,7-bisphosphate(4-)  (intracellular)
   Genes: LKI_03230

18. ATP:3-phospho-D-glycerate 1-phosphotransferase, EC 2.7.2.3
   3-phosphonato-D-glyceroyl phosphate(4-) + ADP <=> 3-phospho-D-glycerate + ATP  (intracellular)
   Genes: LKI_06430 or MetaCyc_GJOL_1329_MONOMER or MetaCyc_GJOL_1328_MONOMER

Genes: LKI_03230, MetaCyc_GJOL_653_MONOMER, LKI_05240, MetaCyc_GJOL_1070_MONOMER, LKI_06785, MetaCyc_GJOL_1421_MONOMER, LKI_06430, MetaCyc_GJOL_1329_MONOMER, MetaCyc_GJOL_1328_MONOMER, LKI_09790, MetaCyc_GJOL_2033_MONOMER, LKI_02065, LKI_03345, LKI_04300, MetaCyc_GJOL_414_MONOMER, MetaCyc_GJOL_676_MONOMER, MetaCyc_GJOL_870_MONOMER, LKI_02435, MetaCyc_GJOL_490_MONOMER, LKI_07680, LKI_04095, LKI_10035, MetaCyc_GJOL_827_MONOMER, MetaCyc_GJOL_1697_MONOMER, MetaCyc_GJOL_65_MONOMER, MetaCyc_GJOL_282_MONOMER, MetaCyc_GJOL_908_MONOMER, MetaCyc_GJOL_1828_MONOMER

Subsystem: Carbon fixation in photosynthetic organisms